Phosphate transporter/Dicarboxylate translocator in Arabidopsis thaliana
Subsystem of Model Exported from COBRA Toolbox (LucianaMartins26/DielModels), a genome-scale metabolic model of Arabidopsis thaliana. It holds 5 reactions and 2 genes.

1. TCM3 (TCM3_Day)
   Pyrophosphate_c Day [unknownCompartment3 Day] <=> Pyrophosphate_m Day [unknownCompartment5 Day]
   Genes: PHT1;8 [AT1G20860]

2. TCM19 (TCM19_Day)
   Orthophosphate_c Day [unknownCompartment3 Day] <=> Orthophosphate_m Day [unknownCompartment5 Day]
   Genes: DiT1 [AT5G12860]

3. TCP10 (TCP10_Day)
   Orthophosphate_c Day [unknownCompartment3 Day] <=> Orthophosphate_p Day [unknownCompartment6 Day]
   Genes: PHT1;8 [AT1G20860]

4. TCP26 (TCP26_Day)
   Pyrophosphate_c Day [unknownCompartment3 Day] <=> Pyrophosphate_p Day [unknownCompartment6 Day]
   Genes: PHT1;8 [AT1G20860]

5. TCX10 (TCX10_Day)
   Pyrophosphate_c Day [unknownCompartment3 Day] <=> Pyrophosphate_x Day [unknownCompartment8 Day]
   Genes: PHT1;8 [AT1G20860]

Genes: PHT1;8, DiT1